Pathway: C5-Branched dibasic acid metabolism - Dehalococcoides mccartyi CG4
KEGG pathway dmy00660
Organism: Dehalococcoides mccartyi CG4 (Prokaryotes > Bacteria > Chloroflexota > Dehalococcoides)
The steps and any description are KEGG's general ones. This genome's genes are matched to them by orthology.
Class: Metabolism > Carbohydrate metabolism

[Isoleucine biosynthesis, pyruvate => 2-oxobutanoate (module M00535, partly present)]
1. Pyruvate => (R)-2-Methylmalate. Reaction R07399. No gene is listed for this step.
2. (R)-2-Methylmalate <=> 2-Methylmaleate. (R)-2-Methylmalate <=> 2-Methylmaleate + H2O (R03896, EC 4.2.1.35). Catalysed by 3-isopropylmalate/(R)-2-methylmalate dehydratase large subunit: X793_01920, X793_04020; 3-isopropylmalate/(R)-2-methylmalate dehydratase small subunit: X793_01925, leuD (X793_04015).
3. 2-Methylmaleate <=> D-erythro-3-Methylmalate. 2-Methylmaleate + H2O <=> D-erythro-3-Methylmalate (R03898, EC 4.2.1.35). Catalysed by 3-isopropylmalate/(R)-2-methylmalate dehydratase large subunit: X793_01920, X793_04020; 3-isopropylmalate/(R)-2-methylmalate dehydratase small subunit: X793_01925, leuD.
4. D-erythro-3-Methylmalate <=> 2-Oxobutanoate. 2-Oxobutanoate + CO2 + NADH + H+ <=> D-erythro-3-Methylmalate + NAD+ (R00994, EC 1.1.1.85). Catalysed by 3-isopropylmalate dehydrogenase: X793_04010.

[Further reactions]
  Pyruvate => (S)-2-Acetolactate. (S)-2-Acetolactate + CO2 <=> 2 Pyruvate (R00226, EC 2.2.1.6). Catalysed by acetolactate synthase I/II/III large subunit: X793_04045; acetolactate synthase I/III small subunit: X793_04040.
